Phosphate and sulfur in an organism or community that the file does not name
Subsystem of SRR9220580.asm1 (Gibbons-Lab/2021_microbiome_course_data), a genome-scale metabolic model of an organism or community that the file does not name. It holds 8 reactions and 3 genes.
The model file names no subsystems; reactions are grouped by the subsystem or pathway that their identifiers have in BiGG, VMH, KEGG or MetaCyc, so a group may be only a fragment of its pathway.

- Ethanesulfonate + Flavin mononucleotide reduced C17H21N4O9P + O2 => Acetaldehyde + FMN C17H19N4O9P + H2O + H+ + Sulfite in the cytosol. FMN dependent monooxygenase  ethanesulfonate, encoded by k141_720_246.
- 3 H2O + Hydrogen sulfide + 3 Nicotinamide adenine dinucleotide phosphate <=> 5 H+ + 3 Nicotinamide adenine dinucleotide phosphate - reduced + Sulfite in the cytosol. Sulfite reductase  NADPH2 (EC 1.8.1.2), encoded by k141_555_58 or k141_555_59.
- Butanesulfonate + Flavin mononucleotide reduced C17H21N4O9P + O2 => Butanal + FMN C17H19N4O9P + H2O + H+ + Sulfite in the cytosol. FMN dependent monooxygenase  butanesulfonate, encoded by k141_720_246.
- Flavin mononucleotide reduced C17H21N4O9P + Hexanesulfonate + O2 => FMN C17H19N4O9P + H2O + H+ + Hexanal + Sulfite in the cytosol. FMN dependent monooxygenase  hexanesulfonate, encoded by k141_720_246.
- Flavin mononucleotide reduced C17H21N4O9P + O2 + Taurine => Aminoacetaldehyde C2H5NO + FMN C17H19N4O9P + H2O + H+ + Sulfite in the cytosol. FMN dependent monooxygenase  taurine, encoded by k141_720_246.
- Flavin mononucleotide reduced C17H21N4O9P + O2 + Sulfoacetate => FMN C17H19N4O9P + Glyoxylate + H2O + H+ + Sulfite in the cytosol. FMN dependent monooxygenase  sulfoacetate, encoded by k141_720_246.
- Flavin mononucleotide reduced C17H21N4O9P + Isethionate + O2 => FMN C17H19N4O9P + Glycolaldehyde + H2O + H+ + Sulfite in the cytosol. FMN dependent monooxygenase  isethionate, encoded by k141_720_246.
- Flavin mononucleotide reduced C17H21N4O9P + Methanesulfonate + O2 => Formaldehyde + FMN C17H19N4O9P + H2O + H+ + Sulfite in the cytosol. FmnRD dependent monooxygenase  methanesulfonate, encoded by k141_720_246.

Genes: k141_720_246, k141_555_58, k141_555_59